L-homoserine biosynthesis in Thalassiosira pseudonana
Subsystem of 16bestgem Thalassiosira pseudonana, a genome-scale metabolic model of Thalassiosira pseudonana. It holds 3 reactions and 7 genes.

1. aspartate-semialdehyde dehydrogenase (ASPARTATE-SEMIALDEHYDE-DEHYDROGENASE-RXN)
   L-aspartate 4-semialdehyde + phosphate + NADP+ ⇌ L-aspartyl-4-phosphate + NADPH + H+  (cytosol)
   Genes: THAPSDRAFT_32577

2. bifunctional aspartokinase/homoserine dehydrogenase (ASPARTATEKIN-RXN)
   L-aspartate + ATP → L-aspartyl-4-phosphate + ADP  (cytosol)
   Genes: (THAPSDRAFT_269371) or (THAPSDRAFT_5630) or (THAPSDRAFT_bd1023) or (THAPSDRAFT_40655 and THAPSDRAFT_29144) or (THAPS_29008)

3. bifunctional aspartokinase/homoserine dehydrogenase (HOMOSERDEHYDROG-RXN)
   L-aspartate 4-semialdehyde + NAD(P)H + H+ → L-homoserine + NAD(P)+  (cytosol)
   Genes: (THAPS_29008) or (THAPSDRAFT_40655 and THAPSDRAFT_29144) or (THAPSDRAFT_40655) or (THAPSDRAFT_29144) or (THAPSDRAFT_bd1023)

Genes: THAPSDRAFT_32577, THAPSDRAFT_269371, THAPSDRAFT_5630, THAPSDRAFT_bd1023, THAPSDRAFT_40655, THAPSDRAFT_29144, THAPS_29008